Valine, leucine and isoleucine biosynthesis in an organism or community that the file does not name
Subsystem of AAA278O22 (celawson87/reverseEcology), a genome-scale metabolic model of an organism or community that the file does not name. It holds 8 reactions and 7 genes.
The model file names no subsystems; reactions are grouped by the subsystem or pathway that their identifiers have in BiGG, VMH, KEGG or MetaCyc, so a group may be only a fragment of its pathway.

reaction | equation | compartment | EC | gene rule | PMID
rxn00902_c: 3-Carboxy-3-hydroxy-4-methylpentanoate 3-methyl-2-oxobutanoate-lyase | H2O + Acetyl-CoA + 3-Methyl-2-oxobutanoate → CoA + H+ + 2-Isopropylmalate | cytosol | 2.3.3.13, 4.1.3.12 | AAA278O22_CDS_2 | -
rxn02789_c: 2-Isopropylmalate hydro-lyase | 2-Isopropylmalate ⇌ H2O + 2-Isopropylmaleate | cytosol | 4.2.1.33 | AAA278O22_CDS_322 or AAA278O22_CDS_321 | -
rxn02811_c: 3-Isopropylmalate hydro-lyase | 3-Isopropylmalate ⇌ H2O + 2-Isopropylmaleate | cytosol | 4.2.1.33 | AAA278O22_CDS_321 and AAA278O22_CDS_322 | -
rxn03437_c: 2 3 Dihydroxy 3 methylpentanoate hydro lyase | 2,3-Dihydroxy-3-methylvalerate → H2O + 3MOP | cytosol | 4.2.1.9 | AAA278O22_CDS_392 or AAA278O22_CDS_200 | -
rxn03062_c: 3-Isopropylmalate:NAD+ oxidoreductase | NAD + 3-Isopropylmalate ⇌ NADH + H+ + 2-isopropyl-3-oxosuccinate | cytosol | 1.1.1.85 | AAA278O22_CDS_387 | -
rxn03435_c: 2 3 Dihydroxy 3 methylpentanoate NADP oxidoreductase | NADP + 2,3-Dihydroxy-3-methylvalerate ⇌ NADPH + H+ + (R)-3-Hydroxy-3-methyl-2-oxopentanoate | cytosol | 1.1.1.86 | AAA278O22_CDS_389 | -
rxn03436_c: (S)-2-Aceto-2-hydroxybutanoate:NADP+ oxidoreductase (isomerizing) | 2-Aceto-2-hydroxybutanoate ⇌ (R)-3-Hydroxy-3-methyl-2-oxopentanoate | cytosol | 1.1.1.86, 5.4.99.3 | AAA278O22_CDS_389 | -
rxn03068_c: 2 3 Dihydroxy 3 methylbutanoate NADP oxidoreductase | NADP + 2,3-Dihydroxy-isovalerate ⇌ NADPH + H+ + 2-Oxo-3-hydroxyisovalerate | cytosol | 1.1.1.86 | AAA278O22_CDS_389 | -